Butanoate metabolism - Ehrlichia ruminantium Welgevonden (South Africa)
KEGG pathway eru00650
Organism: Ehrlichia ruminantium Welgevonden (South Africa) (Prokaryotes > Bacteria > Alphaproteobacteria > Ehrlichia)
Derived from the reference map by orthology, which does not show that the pathway is active here.
Class: Metabolism > Carbohydrate metabolism

Reactions:
Succinate <=> Fumarate. Quinone + Succinate <=> Hydroquinone + Fumarate (R02164, EC 1.3.5.1). Catalysed by succinate dehydrogenase flavoprotein subunit: sdhA (Erum6810); succinate dehydrogenase iron-sulfur subunit: sdhB (Erum6800); succinate dehydrogenase cytochrome b subunit: probable_sdhC (Erum1890); succinate dehydrogenase membrane anchor subunit: probable_sdhD (Erum1891).
(S)-3-Hydroxybutanoyl-CoA <=> Acetoacetyl-CoA. (S)-3-Hydroxybutanoyl-CoA + NAD+ <=> Acetoacetyl-CoA + NADH + H+ (R01975, EC 1.1.1.35). Catalysed by 3-hydroxyacyl-CoA dehydrogenase: Erum4350.
